KBase model GCF_000815185.1: Fatty acid biosynthesis
Organism: Xanthomonas sacchari
22 reactions and 17 genes.
The model file names no subsystems; reactions are grouped by the subsystem or pathway that their identifiers have in BiGG, VMH, KEGG or MetaCyc, so a group may be only a fragment of its pathway.

1. biotin-carboxyl-carrier-protein:carbon-dioxide ligase (ADP-forming) (rxn06672_c0), EC 6.3.4.14
   ATP + H2CO3 + Holo-[carboxylase] <-> ADP + Phosphate + H+ + Carboxybiotin-carboxyl-carrier protein  (cytosol)
   Genes: SB85_RS10845 and SB85_RS11375 and SB85_RS10835
   KEGG R04385

2. [Acyl-carrier-protein] acetyltransferase (rxn05458_c0)
   CoA + H+ + hexadecanoyl-acp <-> Palmitoyl-CoA + ACP  (cytosol)
   Genes: SB85_RS14410 and SB85_RS07525

3. Malonyl-CoA:[acyl-carrier-protein] S-malonyltransferase (rxn05465_c0), EC 2.3.1.39, 2.3.1.85, 2.3.1.86
   H+ + Malonyl-CoA + ACP <-> CoA + Malonyl-acyl-carrierprotein-  (cytosol)
   Genes: SB85_RS14410 and SB85_RS07525
   KEGG R01626

4. butyryl-[acyl-carrier protein]:malonyl-[acyl-carrier-protein] C-acyltransferase (decarboxylating) (rxn05346_c0), EC 2.3.1.179, 2.3.1.180, 2.3.1.41
   Butyryl-ACP + Malonyl-acyl-carrierprotein- -> CO2 + 3-Oxohexanoyl-[acp] + ACP  (cytosol)
   Genes: (SB85_RS20125 and SB85_RS07510 and SB85_RS01795) or SB85_RS09770
   KEGG R04952

5. (3R)-3-Hydroxyhexanoyl-[acyl-carrier-protein]:NADP+ oxidoreductase (rxn05337_c0), EC 1.1.1.100, 2.3.1.85, 2.3.1.86
   NADP + D-3-Hydroxyhexanoyl-[acp] <-> NADPH + 3-Oxohexanoyl-[acp]  (cytosol)
   Genes: SB85_RS07520 and SB85_RS03135 and SB85_RS13395
   KEGG R04953

6. acetyl-CoA:[acyl-carrier-protein] S-acetyltransferase (rxn05349_c0), EC 2.3.1.179, 2.3.1.180, 2.3.1.38
   Acetyl-CoA + ACP <-> CoA + Acetyl-ACP  (cytosol)
   Genes: SB85_RS20125 and SB85_RS07510 and SB85_RS01795
   KEGG R01624

7. Acyl-[acyl-carrier-protein]:malonyl-[acyl-carrier-protein] C-acyltransferase (decarboxylating) (rxn05347_c0), EC 2.3.1.179, 2.3.1.180, 2.3.1.41
   Malonyl-acyl-carrierprotein- + Acetyl-ACP -> CO2 + Acetoacetyl-ACP + ACP  (cytosol)
   Genes: (SB85_RS20125 and SB85_RS07510 and SB85_RS01795) or SB85_RS09770
   KEGG R04355

8. (3R)-3-Hydroxybutanoyl-[acyl-carrier protein]:NADP+ oxidoreductase (rxn05339_c0), EC 1.1.1.100, 2.3.1.85, 2.3.1.86
   NADP + (R)-3-Hydroxybutanoyl-[acyl-carrier protein] <-> NADPH + Acetoacetyl-ACP  (cytosol)
   Genes: SB85_RS07520 and SB85_RS03135 and SB85_RS13395
   KEGG R04533

9. fatty-acyl-ACP synthase (n-C14:0ACP), mitochondrial (rxn09436_c0)
   H2O + 2 NADP + CO2 + Myristoyl-ACP + ACP -> 2 NADPH + 2 H+ + Dodecanoyl-ACP + Malonyl-acyl-carrierprotein-  (cytosol)

10. dodecanoyl-[acyl-carrier-protein]:malonyl-[acyl-carrier-protein] C-acyltransferase (decarboxylating) (rxn05345_c0), EC 2.3.1.179, 2.3.1.180, 2.3.1.41
   Dodecanoyl-ACP + Malonyl-acyl-carrierprotein- -> CO2 + 3-oxotetradecanoyl-acp + ACP  (cytosol)
   Genes: (SB85_RS20125 and SB85_RS07510 and SB85_RS01795) or SB85_RS09770
   KEGG R04726

11. (3R)-3-Hydroxytetradecanoyl-[acyl-carrier-protein]:NADP+ oxidoreductase (rxn05342_c0), EC 1.1.1.100, 2.3.1.85, 2.3.1.86
   NADP + HMA <-> NADPH + 3-oxotetradecanoyl-acp  (cytosol)
   Genes: SB85_RS07520 and SB85_RS03135 and SB85_RS13395
   KEGG R04566

12. hexanoyl-[acyl-carrier protein]:malonyl-[acyl-carrier-protein] C-acyltransferase (decarboxylating) (rxn05350_c0), EC 2.3.1.179, 2.3.1.180, 2.3.1.41
   H+ + Hexanoyl-ACP + Malonyl-acyl-carrierprotein- -> CO2 + 3-oxooctanoyl-acp + ACP  (cytosol)
   Genes: (SB85_RS20125 and SB85_RS07510 and SB85_RS01795) or SB85_RS09770
   KEGG R04957

13. (3R)-3-Hydroxyoctanoyl-[acyl-carrier-protein]:NADP+ oxidoreductase (rxn05341_c0), EC 1.1.1.100, 2.3.1.85, 2.3.1.86
   NADP + (R)-3-Hydroxyoctanoyl-[acyl-carrier protein] <-> NADPH + H+ + 3-oxooctanoyl-acp  (cytosol)
   Genes: SB85_RS07520 and SB85_RS03135 and SB85_RS13395
   KEGG R04536

14. Decanoyl-[acyl-carrier protein]:malonyl-[acyl-carrier-protein] C-acyltransferase (decarboxylating) (rxn05348_c0), EC 2.3.1.179, 2.3.1.180, 2.3.1.41
   Decanoyl-ACP + Malonyl-acyl-carrierprotein- -> CO2 + 3-oxododecanoyl-acp + ACP  (cytosol)
   Genes: (SB85_RS20125 and SB85_RS07510 and SB85_RS01795) or SB85_RS09770
   KEGG R04963

15. (3R)-3-Hydroxydodecanoyl-[acyl-carrier-protein]:NADP+ oxidoreductase (rxn05340_c0), EC 1.1.1.100, 2.3.1.85, 2.3.1.86
   NADP + D-3-Hydroxydodecanoyl-[acp] <-> NADPH + 3-oxododecanoyl-acp  (cytosol)
   Genes: SB85_RS07520 and SB85_RS03135 and SB85_RS13395
   KEGG R04964

16. Tetradecanoyl-[acyl-carrier protein]:malonyl-[acyl-carrier-protein] C-acyltransferase (decarboxylating) (rxn05344_c0), EC 2.3.1.179, 2.3.1.180, 2.3.1.41
   Myristoyl-ACP + Malonyl-acyl-carrierprotein- -> CO2 + 3-oxohexadecanoyl-acp + ACP  (cytosol)
   Genes: (SB85_RS20125 and SB85_RS07510 and SB85_RS01795) or SB85_RS09770
   KEGG R04968

17. (3R)-3-Hydroxypalmitoyl-[acyl-carrier-protein]:NADP+ oxidoreductase (rxn05336_c0), EC 1.1.1.100, 2.3.1.85, 2.3.1.86
   NADP + R-3-hydroxypalmitoyl-acyl-carrierprotein- <-> NADPH + 3-oxohexadecanoyl-acp  (cytosol)
   Genes: SB85_RS07520 and SB85_RS03135 and SB85_RS13395
   KEGG R04543

18. Octanoyl-[acyl-carrier protein]:malonyl-[acyl-carrier-protein] C-acyltransferase (decarboxylating) (rxn05343_c0), EC 2.3.1.179, 2.3.1.180, 2.3.1.41
   Octanoyl-ACP + Malonyl-acyl-carrierprotein- -> CO2 + 3-oxodecanoyl-acp + ACP  (cytosol)
   Genes: (SB85_RS20125 and SB85_RS07510 and SB85_RS01795) or SB85_RS09770
   KEGG R04960

19. (3R)-3-Hydroxydecanoyl-[acyl-carrier-protein]:NADP+ oxidoreductase (rxn05338_c0), EC 1.1.1.100, 2.3.1.85, 2.3.1.86
   NADP + (R)-3-Hydroxydecanoyl-[acyl-carrier protein] <-> NADPH + H+ + 3-oxodecanoyl-acp  (cytosol)
   Genes: SB85_RS07520 and SB85_RS03135 and SB85_RS13395
   KEGG R04534

20. fatty-acid--CoA ligase (hexadecenoate), peroxisomal (rxn09450_c0)
   ATP + CoA + hexadecenoate -> PPi + AMP + Hexadecenoyl-CoA  (cytosol)
   Genes: SB85_RS14395 and SB85_RS01485 and SB85_RS14430 and SB85_RS17200

21. Palmitate:CoA ligase (AMP-forming) (rxn00947_c0), EC 6.2.1.3
   ATP + CoA + Palmitate -> PPi + AMP + H+ + Palmitoyl-CoA  (cytosol)
   Genes: SB85_RS14395 and SB85_RS01485 and SB85_RS14430 and SB85_RS17200
   KEGG R01280

22. Acetyl-CoA:carbon-dioxide ligase (ADP-forming) (rxn00533_c0), EC 6.4.1.2
   ATP + Acetyl-CoA + H2CO3 <-> ADP + Phosphate + H+ + Malonyl-CoA  (cytosol)
   Genes: SB85_RS13945
   KEGG R00742

Genes: SB85_RS20125, SB85_RS07510, SB85_RS01795, SB85_RS09770, SB85_RS10845, SB85_RS11375, SB85_RS10835, SB85_RS14410, SB85_RS07525, SB85_RS07520, SB85_RS03135, SB85_RS13395, SB85_RS14395, SB85_RS01485, SB85_RS14430, SB85_RS17200, SB85_RS13945